# Inositol phosphate metabolism - Salmonella enterica subsp. enterica serovar Cubana
KEGG pathway seec00562
Organism: Salmonella enterica subsp. enterica serovar Cubana (Prokaryotes > Bacteria > Enterobacteria > Salmonella)
Derived from the reference map by orthology, which does not show that the pathway is active here.
Class: Metabolism > Carbohydrate metabolism

## Reactions
- 1D-myo-Inositol 3-phosphate => myo-Inositol. 1D-myo-Inositol 3-phosphate + H2O <=> myo-Inositol + Orthophosphate (R01187, EC 3.1.3.25). Catalysed by myo-inositol-1(or 4)-monophosphatase: CFSAN002050_19680.
- Inositol 1-phosphate => myo-Inositol. Inositol 1-phosphate + H2O <=> myo-Inositol + Orthophosphate (R01185, EC 3.1.3.25). Catalysed by myo-inositol-1(or 4)-monophosphatase: CFSAN002050_19680.
- myo-Inositol <=> 2,4,6/3,5-Pentahydroxycyclohexanone. myo-Inositol + NAD+ <=> 2,4,6/3,5-Pentahydroxycyclohexanone + NADH + H+ (R01183, EC 1.1.1.18). Catalysed by myo-inositol 2-dehydrogenase / D-chiro-inositol 1-dehydrogenase: CFSAN002050_05535, CFSAN002050_05570.
- 2,4,6/3,5-Pentahydroxycyclohexanone <=> 3D-3,5/4-Trihydroxycyclohexane-1,2-dione. 2,4,6/3,5-Pentahydroxycyclohexanone <=> 3D-3,5/4-Trihydroxycyclohexane-1,2-dione + H2O (R02782, EC 4.2.1.44). Catalysed by inosose dehydratase: CFSAN002050_05530.
- 3D-3,5/4-Trihydroxycyclohexane-1,2-dione => 5-Deoxy-D-glucuronate. 3D-3,5/4-Trihydroxycyclohexane-1,2-dione + H2O <=> 5-Deoxy-D-glucuronate (R08603, EC 3.7.1.22). Catalysed by 3D-(3,5/4)-trihydroxycyclohexane-1,2-dione acylhydrolase (decyclizing): CFSAN002050_05565.
- 5-Deoxy-D-glucuronate <=> 2-Deoxy-5-keto-D-gluconic acid (R08503, EC 5.3.1.30). Catalysed by 5-deoxy-glucuronate isomerase: CFSAN002050_05515.
- 2-Deoxy-5-keto-D-gluconic acid => 2-Deoxy-5-keto-D-gluconic acid 6-phosphate. 2-Deoxy-5-keto-D-gluconic acid + ATP <=> 2-Deoxy-5-keto-D-gluconic acid 6-phosphate + ADP (R05661, EC 2.7.1.92). Catalysed by 5-dehydro-2-deoxygluconokinase: CFSAN002050_05555.
- 3-Oxopropanoate => Acetyl-CoA. 3-Oxopropanoate + CoA + NAD+ <=> Acetyl-CoA + CO2 + NADH + H+ (R00705, EC 1.2.1.18, 1.2.1.27). Catalysed by malonate-semialdehyde dehydrogenase (acetylating) / methylmalonate-semialdehyde dehydrogenase: CFSAN002050_05520.
- 3-Oxopropanoate => Acetyl-CoA. 3-Oxopropanoate + CoA + NADP+ <=> Acetyl-CoA + CO2 + NADPH + H+ (R00706, EC 1.2.1.18). Catalysed by malonate-semialdehyde dehydrogenase (acetylating) / methylmalonate-semialdehyde dehydrogenase: CFSAN002050_05520.
- Glycerone phosphate => D-Glyceraldehyde 3-phosphate. D-Glyceraldehyde 3-phosphate <=> Glycerone phosphate (R01015, EC 5.3.1.1). Catalysed by triosephosphate isomerase (TIM): CFSAN002050_03240.
- myo-Inositol 4-phosphate => myo-Inositol. myo-Inositol 4-phosphate + H2O <=> myo-Inositol + Orthophosphate (R01186, EC 3.1.3.25). Catalysed by myo-inositol-1(or 4)-monophosphatase: CFSAN002050_19680.
- 1D-chiro-Inositol <=> 1-Keto-D-chiro-inositol. 1D-chiro-Inositol + NAD+ <=> 1-Keto-D-chiro-inositol + NADH + H+ (R09951, EC 1.1.1.369). Catalysed by myo-inositol 2-dehydrogenase / D-chiro-inositol 1-dehydrogenase: CFSAN002050_05535, CFSAN002050_05570.
- 1-Keto-D-chiro-inositol <=> 2,4,6/3,5-Pentahydroxycyclohexanone (R09952, EC 5.3.99.11). Catalysed by 2-keto-myo-inositol isomerase: CFSAN002050_05545, CFSAN002050_05580.
